Model Exported from COBRA Toolbox (emilpaulitz/PCM): MetaCyc:methylerythritol phosphate pathway II
Organism: an organism or community that the file does not name
14 reactions and 8 genes.

- Adenosine 5-triphosphate + 4-Cytidine_5-diphospho-2-C-methyl-D-erythritol + 0.487235 prot_G00642 -> Adenosine 5-diphosphate + H+, proton + 2-Phospho-4-cytidine_5-diphospho-2-C-methyl-D-erythritol in the chloroplast. CDP-ME_kinase (EC 2.7.1.148), encoded by ATShahdara_2G25590.
- NADPH + H+, proton + 1-Deoxy-D-xylulose_5-phosphate + 2.7279 prot_G01266 -> NADP+ + 2-C-Methyl-D-erythritol_4-phosphate in the chloroplast. 1-deoxy-D-xylulose-5-phosphate_isomeroreductase (reversible) (EC 1.1.1.267), encoded by ATShahdara_5G61310.
- NADP+ + 2-C-Methyl-D-erythritol_4-phosphate + 2.7279 prot_G01266 -> NADPH + H+, proton + 1-Deoxy-D-xylulose_5-phosphate in the chloroplast. 1-deoxy-D-xylulose-5-phosphate_isomeroreductase (EC 1.1.1.267), encoded by ATShahdara_5G61310.
- Pyruvate + H+, proton + Glyceraldehyde 3-phosphate + 33.4733 prot_G01068 -> 1-Deoxy-D-xylulose_5-phosphate + CO2, carbon dioxide in the chloroplast. 1-deoxy-D-xylulose-5-phosphate_synthase (EC 2.2.1.7), encoded by ATShahdara_4G22730.
- H+, proton + 2 Reduced ferredoxin + 2-C-Methyl-D-erythritol 2 4-cyclodiphosphate + 0.447731 prot_standard -> H2O, water + 2 Oxidized ferredoxin + [PR0101] 1-Hydroxy-2-methyl-2-butenyl_4-diphosphate in the chloroplast. (E)-4-hydroxy-3-methylbut-2-enyl-diphosphate synthase (EC 1.17.7.1), no gene assigned.
- 2 H+, proton + 2 Reduced ferredoxin + [PR0101] 1-Hydroxy-2-methyl-2-butenyl_4-diphosphate + 3.32973 prot_G01051 -> H2O, water + [PR0101] Isopentenyl_diphosphate + 2 Oxidized ferredoxin in the chloroplast. isopentenyl-diphosphate:ferredoxin oxidoreductase (EC 1.17.7.4), encoded by ATShahdara_4G41400.
- [PR0101] Isopentenyl_diphosphate + 0.000255333 prot_G00827 -> Dimethylallyl_diphosphate in the chloroplast. isopentenyl-diphosphate Delta3-Delta2-isomerase (EC 5.3.3.2), encoded by ATShahdara_3G11870.
- Dimethylallyl_diphosphate + 0.000255333 prot_G00827 -> [PR0101] Isopentenyl_diphosphate in the chloroplast. isopentenyl-diphosphate Delta3-Delta2-isomerase (reversible) (EC 5.3.3.2), encoded by ATShahdara_3G11870.
- [PR0101] Isopentenyl_diphosphate + 0.000257832 prot_G01293 -> Dimethylallyl_diphosphate in the chloroplast. isopentenyl-diphosphate Delta3-Delta2-isomerase (EC 5.3.3.2), encoded by ATShahdara_5G24140.
- Dimethylallyl_diphosphate + 0.000257832 prot_G01293 -> [PR0101] Isopentenyl_diphosphate in the chloroplast. isopentenyl-diphosphate Delta3-Delta2-isomerase (reversible) (EC 5.3.3.2), encoded by ATShahdara_5G24140.
- 2 H+, proton + 2 Reduced ferredoxin + [PR0101] 1-Hydroxy-2-methyl-2-butenyl_4-diphosphate + 3.32973 prot_G01051 -> H2O, water + 2 Oxidized ferredoxin + Dimethylallyl_diphosphate in the chloroplast. dimethylallyl diphosphate:ferredoxin oxidoreductase (EC 1.17.7.4), encoded by ATShahdara_4G41400.
- H+, proton + 2-C-Methyl-D-erythritol_4-phosphate + Cytidine triphosphate + 0.310545 prot_G00613 -> Diphosphate, Pyrophosphate + 4-Cytidine_5-diphospho-2-C-methyl-D-erythritol in the chloroplast. 2-C-methyl-D-erythritol 4-phosphate cytidylyltransferase (EC 2.7.7.60), encoded by ATShahdara_2G11300.
- Diphosphate, Pyrophosphate + 4-Cytidine_5-diphospho-2-C-methyl-D-erythritol + 0.310545 prot_G00613 -> H+, proton + 2-C-Methyl-D-erythritol_4-phosphate + Cytidine triphosphate in the chloroplast. 2-C-methyl-D-erythritol_4-phosphate_cytidylyltransferase (reversible) (EC 2.7.7.60), encoded by ATShahdara_2G11300.
- 2-Phospho-4-cytidine_5-diphospho-2-C-methyl-D-erythritol + 2.29756 prot_G00175 -> 2-C-Methyl-D-erythritol 2 4-cyclodiphosphate + Cytidine 5-monophosphate in the chloroplast. 2-Phospho-4-(cytidine 5'-diphospho)-2-C-methyl-D-erythritol CMP-lyase (cyclizing) (EC 4.6.1.12), encoded by ATShahdara_1G56810.